Cardiolipin Biosynthesis CL(10:0/i-16:0/21:0/21:0) (SMP0181737, PW183429)

Organism: Homo sapiens
Category: Metabolic

Summary:
Cardiolipin (CL) is an important component of the inner mitochondrial membrane where it constitutes about 20% of the total lipid composition. It is essential for the optimal function of numerous enzymes that are involved in mitochondrial energy metabolism (Wikipedia). Cardiolipin biosynthesis occurs mainly in the mitochondria, but there also exists an alternative synthesis route for CDP-diacylglycerol that takes place in the endoplasmic reticulum. This second route may supplement this pathway. All membrane-localized enzymes are coloured dark green in the image. First, dihydroxyacetone phosphate (or glycerone phosphate) from glycolysis is used by the cytosolic enzyme glycerol-3-phosphate dehydrogenase [NAD(+)] to synthesize sn-glycerol 3-phosphate. Second, the mitochondrial outer membrane enzyme glycerol-3-phosphate acyltransferase esterifies an acyl-group to the sn-1 position of sn-glycerol 3-phosphate to form 1-acyl-sn-glycerol 3-phosphate (lysophosphatidic acid or LPA). Third, the enzyme 1-acyl-sn-glycerol-3-phosphate acyltransferase converts LPA into phosphatidic acid (PA or 1,2-diacyl-sn-glycerol 3-phosphate) by esterifying an acyl-group to the sn-2 position of the glycerol backbone. PA is then transferred to the inner mitochondrial membrane to continue cardiolipin synthesis. Fourth, magnesium-dependent phosphatidate cytidylyltransferase catalyzes the conversion of PA into CDP-diacylglycerol. Fifth, CDP-diacylglycerol--glycerol-3-phosphate 3-phosphatidyltransferase synthesizes phosphatidylglycerophosphate (PGP). Sixth, phosphatidylglycerophosphatase and protein-tyrosine phosphatase dephosphorylates PGP to form phosphatidylglycerol (PG). Last, cardiolipin synthase catalyzes the synthesis of cardiolipin by transferring a phosphatidyl group from a second CDP-diacylglycerol to PG. It requires a divalent metal cation cofactor.

References:
PMID 16678169, PMID 21173190, PMID 22409430, PMID 18238778, PMID 24549054, PMID 7772607, PMID 14702039, PMID 17974005